AGORA2 Escherichia coli P0302308 10: Vitamin B12 metabolism
Organism: Escherichia coli P0302308 10
21 reactions and 13 genes.

- adenosyl-cobyric acid + 1-Aminopropan-2-ol + ATP => Adenosyl cobinamide + ADP + proton + hydrogenphosphate in the cytosol. adenosylcobinamide-phosphate synthase (EC 6.3.1.10), encoded by 1116158.3.1279.peg.
- Adenosyl cobinamide + ATP => Adenosyl cobinamide phosphate + ADP + proton in the cytosol. Adenosyl cobinamide kinase (EC 2.7.1.156), encoded by ECP030230810_RS14125.
- Adenosyl cobinamide phosphate + GTP + proton => Adenosine-GDP-cobinamide + Diphosphate in the cytosol. Adenosyl cobinamide phosphate guanyltransferase (EC 2.7.1.156), encoded by 1116158.3.2160_35.peg.
- Adenosine-GDP-cobinamide + N1-(alpha-D-ribosyl)-5,6-dimethylbenzimidazole => Adenosylcobalamin + GMP + proton in the cytosol. Adenosylcobalamin 5-phosphate synthase (EC 3.1.3.73), encoded by 1116158.3.2159_37.peg.
- ATP + Cob(I)alamin + proton <=> Adenosylcobalamin + triphosphate(5-) in the cytosol. cob(I)alamin adenosyltransferase (EC 2.5.1.17), no gene assigned.
- ATP + Cobinamide + proton <=> Adenosyl cobinamide + triphosphate(5-) in the cytosol. Cobinamide adenyltransferase (EC 2.5.1.17), encoded by ECP030230810_RS17500.
- Adenosyl cobinamide + GTP => Adenosyl cobinamide phosphate + GDP + proton in the cytosol. Adenosyl cobinamide kinase (GTP) (EC 2.7.1.156), encoded by ECP030230810_RS14125.
- adenosyl-cobyric acid + D-1-Aminopropan-2-ol O-phosphate + ATP => Adenosyl cobinamide phosphate + ADP + proton + hydrogenphosphate in the cytosol. adenosylcobinamide-phosphate synthase (EC 6.3.1.10), encoded by 1116158.3.1279.peg.
- 2 Cob(I)alamin + proton + Nicotinamide adenine dinucleotide <=> 2 Cob(II)alamin + Nicotinamide adenine dinucleotide - reduced in the cytosol. NADH cobIIalamin oxidoreductase (EC 1.16.1.4), encoded by ECP030230810_RS14035.
- S-Adenosyl-L-methionine + cobalt-precorrin 4 => S-Adenosyl-L-homocysteine + cobalt-precorrin 5 + proton in the cytosol. precorrin-4 C11-methyltransferase (EC 2.1.1.133), no gene assigned.
- S-Adenosyl-L-methionine + Precorrin 1 <=> S-Adenosyl-L-homocysteine + dihydrosirohydrochlorin in the cytosol. S adenosyl L methionine precorrin 1 C methyltransferase, encoded by ECP030230810_RS07120.
- S-Adenosyl-L-methionine + Uroporphyrinogen III <=> S-Adenosyl-L-homocysteine + proton + Precorrin 1 in the cytosol. S adenosyl L methionine uroporphyrinogen III C methyltransferase, encoded by ECP030230810_RS07120.
- dihydrosirohydrochlorin + Nicotinamide adenine dinucleotide => proton + Nicotinamide adenine dinucleotide - reduced + sirohydrochlorin in the cytosol. sirohydrochlorin dehydrogenase (NAD) (EC 1.3.1.76, 2.1.1.107), encoded by 1116158.3.3667_1.peg or 1116158.3.3667_1.peg.
- Fe2+ + sirohydrochlorin => 3 proton + Siroheme in the cytosol. sirohydrochlorin ferrochelatase (EC 2.1.1.107, 1.3.1.76, 4.99.1.4), encoded by ECP030230810_RS07120.
- S-Adenosyl-L-methionine + cobalt-precorrin 5 + Water => Acetaldehyde + S-Adenosyl-L-homocysteine + cobalt-precorrin 6 + proton in the cytosol. precorrin-5 C1-methyltransferase (EC 2.1.1.-), no gene assigned.
- 2 S-Adenosyl-L-methionine + Coproporphyrinogen III => 2 Carbon dioxide + 2 5-Deoxyadenosine + 2 L-methionine + Protoporphyrinogen IX in the cytosol. Oxygen Independent coproporphyrinogen-III oxidase (EC 1.3.99.22), encoded by ECP030230810_RS04480.
- 3 Fumarate + Protoporphyrinogen IX => Protoporphyrin + 3 Succinate in the cytosol. protoporphyrinogen oxidase (anaerobic) (EC 1.3.3.4), encoded by ECP030230810_RS04550.
- 2 Cob(II)yrinate a,c diamide + Nicotinamide adenine dinucleotide - reduced => 2 Cob(I)yrinate a,c diamide + proton + Nicotinamide adenine dinucleotide in the cytosol. cob(II)yrinic acid a,c-diamide reductase (EC 1.16.8.1), no gene assigned.
- ATP + Cob(I)yrinate a,c diamide + proton => Adenosyl cobyrinate diamide + triphosphate(5-) in the cytosol. cob(I)yrinic acid a,c-diamide adenosyltransferase (EC 2.5.1.17), encoded by 1116158.3.1423_29.peg or 1116158.3.2176_31.peg.
- ATP + L-threonine => ADP + proton + L-Threonine O-3-phosphate in the cytosol. L threonine kinase (EC 2.7.1.177), no gene assigned.
- N1-(5-Phospho-alpha-D-ribosyl)-5,6-dimethylbenzimidazole + Water => hydrogenphosphate + N1-(alpha-D-ribosyl)-5,6-dimethylbenzimidazole in the cytosol. alpha-ribazole 5-phosphate phosphatase (EC 3.1.3.-), encoded by ECP030230810_RS20995.

Genes: 1116158.3.2160_35.peg, 1116158.3.1279.peg, ECP030230810_RS14125, 1116158.3.2159_37.peg, ECP030230810_RS17500, ECP030230810_RS14035, ECP030230810_RS04480, 1116158.3.1423_29.peg, 1116158.3.2176_31.peg, ECP030230810_RS07120, ECP030230810_RS04550, ECP030230810_RS20995, 1116158.3.3667_1.peg